AGORA2 Bacillus cereus m1550: Methane metabolism
Organism: Bacillus cereus m1550
4 reactions and 4 genes.

reaction | equation | compartment | EC | gene rule | PMID
FALDGAT: alpha,beta-Dihydroxyethyl-TPP:formaldehyde glycolaldehydetransferase | alpha,beta-Dihydroxyethyl-ThDP + formaldehyde <-> glycerone + H+ + Thiamine diphosphate | cytosol | - | WP_000366452.1 | -
X5PGAT: D-Xylulose-5-phosphate:formaldehyde glycolaldehydetransferase | formaldehyde + D-xylulose 5-phosphate(2-) <-> glycerone + Glyceraldehyde 3-phosphate | cytosol | - | WP_000366452.1 | -
MTHMOR: 5,10-Methylenetetrahydromethanopterin: NADP+ Oxidoreductase | 5,10-Methylenetetrahydromethanopterin + NADP+ <-> 5,10-Methenyl-5,6,7,8-tetrahydromethanopterin + NADPH | cytosol | - | WP_000259555.1 | -
SHMGTyOX: S-(hydroxymethyl)glutathione:NADP+ oxidoreductase | S-(hydroxymethyl)glutathione(1-) + NADP+ <-> S-formylglutathionate(1-) + H+ + NADPH | cytosol | 1.1.1.284 | WP_000649085.1 or BCERE0011_RS26930 | -